Pyruvate metabolism in Homo sapiens
Subsystem of blankName (saracardoso/Metabolic_Models), a genome-scale metabolic model of Homo sapiens. It holds 33 reactions and 47 genes.

1. MAR01568, EC 1.2.1.4, 1.2.1.5
   acetaldehyde + H2O + NAD+ -> acetate + 2 H+ + NADH  (cytosol)
   Genes: ALDH3B1 or ALDH3A1 or ALDH3B2 or ALDH1A3
   Evidence: PMID 11790142, 2060039, 2549038, 4387261, 8155713, 8328987 Closed in the default model.

2. MAR04087, EC 1.1.1.38, 1.1.1.39
   malate + NAD+ -> CO2 + NADH + pyruvate  (mitochondria)
   Genes: ME2 or ME3
   Evidence: PMID 15989682, 16171388, 4407365, 4778267, 7757881, 8106447

3. MAR04143, EC 6.4.1.1
   ATP + HCO3- + pyruvate -> ADP + H+ + OAA + Pi  (mitochondria)
   Genes: PC
   Evidence: PMID 12437512, 7918683

4. MAR04103, EC 4.1.1.32
   GTP + OAA -> CO2 + GDP + PEP  (mitochondria)
   Genes: PCK2
   Evidence: PMID 11851336, 14505680, 728402, 8325643, 8645161

5. MAR04280, EC 1.1.1.27
   H+ + NADH + pyruvate <-> L-lactate + NAD+  (mitochondria)
   Genes: LDHB or LDHA or UEVLD or LDHC or LDHAL6A or LDHAL6B
   Evidence: PMID 12042361, 17045662, 7449128, 9927705, 18253497

6. MAR04089, EC 1.1.1.38, 1.1.1.40
   malate + NADP+ -> CO2 + NADPH + pyruvate  (cytosol)
   Genes: RWDD2A or ME1
   Evidence: PMID 15989682, 16171388, 1935931, 4407365, 4778267, 7757881, 8106447 Closed in the default model.

7. MAR08512, EC 1.1.2.4
   D-lactate + NAD+ <-> H+ + NADH + pyruvate  (cytosol)
   Genes: LDHD

8. MAR04091, EC 1.1.1.38, 1.1.1.40
   malate + NADP+ -> CO2 + NADPH + pyruvate  (mitochondria)
   Genes: ME2 or ME3
   Evidence: PMID 15989682, 16171388, 1935931, 4407365, 4778267, 7757881, 8106447

9. MAR04093, EC 3.1.2.1
   acetyl-CoA + H2O -> acetate + CoA + H+  (cytosol)
   Genes: ACOT12
   Evidence: PMID 11322891, 12545200, 16951743, 34392, 6151837, 7696329 Closed in the default model.

10. MAR04095, EC 3.1.2.1
   acetyl-CoA + H2O -> acetate + CoA + H+  (mitochondria)
   Genes: ACOT12
   Evidence: PMID 11322891, 12545200, 16951743, 34392, 6151837, 7696329 Closed in the default model.

11. MAR04101, EC 4.1.1.32
   GTP + OAA -> CO2 + GDP + PEP  (cytosol)
   Genes: PCK1
   Evidence: PMID 11851336, 14505680, 728402, 8325643, 8645161 Closed in the default model.

12. MAR04193, EC 2.7.1.40
   CDP + H+ + PEP -> CTP + pyruvate  (cytosol)
   Genes: PKM or PKLR
   Evidence: PMID 1009117, 7154942 Closed in the default model.

13. MAR08498
   acetone + H+ + NADPH + O2 -> H2O + hydroxyacetone + NADP+  (cytosol)
   Genes: CYP2E1

14. MAR08499
   H+ + hydroxyacetone + NADPH + O2 -> 2 H2O + methylglyoxal + NADP+  (cytosol)
   Genes: CYP2E1

15. MAR03853, EC 4.4.1.5
   GSH + methylglyoxal -> (R)-S-lactoylglutathione  (cytosol)
   Genes: GLO1 or GLOD4

16. MAR03857, EC 3.1.2.6
   (R)-S-lactoylglutathione + H2O -> D-lactate + GSH + H+  (cytosol)
   Genes: HAGH or HAGHL

17. MAR03859, EC 1.1.2.4
   D-lactate [cytosol] + 2 ferricytochrome C [mitochondria] -> 2 ferrocytochrome C [mitochondria] + 2 H+ [cytosol] + pyruvate [cytosol]
   Genes: LDHD or CYB5D1 Closed in the default model.

18. MAR08502, EC 1.1.1.1
   (R)-S-lactoylglutathione + H+ + NADH -> D-lactaldehyde + GSH + NAD+  (cytosol)
   Genes: ADHFE1 or ADH6 or ADH1A or ADH7 or ADH1B or ADH5 or ADH4 or ADH1C Closed in the default model.

19. MAR08504, EC 1.2.1.3
   D-lactaldehyde + H2O + NAD+ -> D-lactate + 2 H+ + NADH  (cytosol)
   Genes: ALDH3A2 or ALDH2 or ALDH1B1 or ALDH9A1 or ALDH7A1

20. MAR08509, EC 1.1.1.21, 1.1.1.2
   D-lactaldehyde + H+ + NADPH -> NADP+ + propane-1,2-diol  (cytosol)
   Genes: AKR7A2 or AKR1B1 or AKR1A1

21. MAR08507
   NAD+ + propane-1,2-diol -> D-lactaldehyde + H+ + NADH  (cytosol)
   Genes: ADHFE1 or ADH6 or PTGR3 or ADH1A or ADH7 or ADH1B or ADH5 or ADH4 or ADH1C Closed in the default model.

22. MAR08508
   NAD+ + propane-1,2-diol -> H+ + lactaldehyde + NADH  (cytosol)
   Genes: ADHFE1 or ADH6 or PTGR3 or ADH1A or ADH7 or ADH1B or ADH5 or ADH4 or ADH1C Closed in the default model.

23. MAR03855, EC 1.1.1.21
   H+ + lactaldehyde + NADPH -> NADP+ + propane-1,2-diol  (cytosol)
   Genes: AKR1B1 or AKR1B10 Closed in the default model.

24. MAR08503, EC 1.2.1.4, 1.2.1.5
   H2O + lactaldehyde + NAD+ -> 2 H+ + L-lactate + NADH  (cytosol)
   Genes: ALDH3B1 or ALDH3A2 or ALDH3A1 or ALDH3B2 or ALDH9A1 or ALDH7A1 or ALDH1A3 Closed in the default model.

25. MAR08514, EC 1.1.2.4
   2 ferricytochrome C [mitochondria] + L-lactate [cytosol] -> 2 ferrocytochrome C [mitochondria] + 2 H+ [cytosol] + pyruvate [cytosol]
   Genes: LDHD or CYB5D1 Closed in the default model.

26. MAR03854, EC 1.1.1.21
   H+ + methylglyoxal + NADH -> lactaldehyde + NAD+  (cytosol)
   Genes: AKR1B1 or AKR1B10 Closed in the default model.

27. MAR08497, EC 1.1.1.21, 1.1.1.2
   H+ + methylglyoxal + NADPH -> hydroxyacetone + NADP+  (cytosol)
   Genes: AKR7A2 or AKR1B1 or AKR1A1

28. MAR08500, EC 1.1.1.21, 1.1.1.2
   H+ + hydroxyacetone + NADPH -> NADP+ + propane-1,2-diol  (cytosol)
   Genes: AKR7A2 or AKR1B1 or AKR1A1

29. MAR08501, EC 1.1.1.79, 1.1.1.81
   H+ + methylglyoxal + NADPH -> D-lactaldehyde + NADP+  (cytosol)
   Genes: GRHPR

30. MAR08506, EC 1.2.1.3
   H2O + lactaldehyde + NAD+ -> 2 H+ + L-lactate + NADH  (mitochondria)
   Genes: ALDH3A2 or ALDH2 or ALDH1B1 or ALDH9A1 or ALDH7A1 Closed in the default model.

31. MAR08511, EC 3.1.2.6
   (R)-S-lactoylglutathione + H2O -> D-lactate + GSH + H+  (mitochondria)
   Genes: HAGH or HAGHL

32. MAR08516
   DHAP -> methylglyoxal + Pi  (cytosol)
   Genes: AUH

33. MAR08517, EC 4.2.3.3
   GAP -> methylglyoxal + Pi  (cytosol) Closed in the default model.

Genes: ALDH3B1, ALDH3A1, ALDH3B2, ALDH1A3, GLO1, GLOD4, AKR1B1, AKR1B10, HAGH, HAGHL, LDHD, CYB5D1, ME2, ME3, RWDD2A, ME1, ACOT12, PCK1, PCK2, PC, PKM, PKLR, AKR7A2, AKR1A1, CYP2E1, GRHPR, ADHFE1, ADH6, ADH1A, ADH7, ADH1B, ADH5, ADH4, ADH1C, ALDH3A2, ALDH9A1, ALDH7A1, ALDH2, ALDH1B1, PTGR3, AUH, LDHB, LDHA, UEVLD, LDHC, LDHAL6A, LDHAL6B